A KEGG organism pathway
Organism: Janthinobacterium sp. B9-8 (Prokaryotes > Bacteria > Betaproteobacteria > Janthinobacterium)
Projected from a reference pathway through KEGG orthologs, so not all of it need apply to this organism.

[Reaction sequence 1]
1) 5-Phospho-alpha-D-ribose 1-diphosphate + L-Glutamine => 5-Phosphoribosylamine. 5-Phosphoribosylamine + Diphosphate + L-Glutamate <=> L-Glutamine + 5-Phospho-alpha-D-ribose 1-diphosphate + H2O (R01072, EC 2.4.2.14). Catalysed by amidophosphoribosyltransferase: VN23_06790.
2) 5-Phosphoribosylamine => 5'-Phosphoribosylglycinamide. ATP + 5-Phosphoribosylamine + Glycine <=> ADP + Orthophosphate + 5'-Phosphoribosylglycinamide (R04144, EC 6.3.4.13). Catalysed by phosphoribosylamine---glycine ligase: VN23_15760.
3) 5'-Phosphoribosylglycinamide => 5'-Phosphoribosyl-N-formylglycinamide. 10-Formyltetrahydrofolate + 5'-Phosphoribosylglycinamide <=> Tetrahydrofolate + 5'-Phosphoribosyl-N-formylglycinamide (R04325, EC 2.1.2.2). Catalysed by phosphoribosylglycinamide formyltransferase 1: VN23_18575. Alternatively: Formate + ATP + 5'-Phosphoribosylglycinamide <=> ADP + Orthophosphate + 5'-Phosphoribosyl-N-formylglycinamide (R06974, EC 6.3.1.21). Catalysed by phosphoribosylglycinamide formyltransferase 2: VN23_03865.
4) 5'-Phosphoribosyl-N-formylglycinamide => 2-(Formamido)-N1-(5'-phosphoribosyl)acetamidine. ATP + 5'-Phosphoribosyl-N-formylglycinamide + L-Glutamine + H2O <=> ADP + Orthophosphate + 2-(Formamido)-N1-(5'-phosphoribosyl)acetamidine + L-Glutamate (R04463, EC 6.3.5.3). Catalysed by phosphoribosylformylglycinamidine synthase: VN23_20380.
5) 2-(Formamido)-N1-(5'-phosphoribosyl)acetamidine => Aminoimidazole ribotide. ATP + 2-(Formamido)-N1-(5'-phosphoribosyl)acetamidine <=> ADP + Orthophosphate + Aminoimidazole ribotide (R04208, EC 6.3.3.1). Catalysed by phosphoribosylformylglycinamidine cyclo-ligase: VN23_18570.
6) Aminoimidazole ribotide => 5-Carboxyamino-1-(5-phospho-D-ribosyl)imidazole. ATP + Aminoimidazole ribotide + HCO3- <=> ADP + Orthophosphate + 5-Carboxyamino-1-(5-phospho-D-ribosyl)imidazole (R07404, EC 6.3.4.18). Catalysed by 5-(carboxyamino)imidazole ribonucleotide synthase: VN23_16370.
7) 5-Carboxyamino-1-(5-phospho-D-ribosyl)imidazole <=> 1-(5-Phospho-D-ribosyl)-5-amino-4-imidazolecarboxylate (R07405, EC 5.4.99.18). Catalysed by 5-(carboxyamino)imidazole ribonucleotide mutase: VN23_16360.
8) 1-(5-Phospho-D-ribosyl)-5-amino-4-imidazolecarboxylate <=> 1-(5'-Phosphoribosyl)-5-amino-4-(N-succinocarboxamide)-imidazole. ATP + 1-(5-Phospho-D-ribosyl)-5-amino-4-imidazolecarboxylate + L-Aspartate <=> ADP + Orthophosphate + 1-(5'-Phosphoribosyl)-5-amino-4-(N-succinocarboxamide)-imidazole (R04591, EC 6.3.2.6). Catalysed by phosphoribosylaminoimidazole-succinocarboxamide synthase: VN23_18905.
9) 1-(5'-Phosphoribosyl)-5-amino-4-(N-succinocarboxamide)-imidazole <=> 1-(5'-Phosphoribosyl)-5-amino-4-imidazolecarboxamide. 1-(5'-Phosphoribosyl)-5-amino-4-(N-succinocarboxamide)-imidazole <=> Fumarate + 1-(5'-Phosphoribosyl)-5-amino-4-imidazolecarboxamide (R04559, EC 4.3.2.2). Catalysed by adenylosuccinate lyase: VN23_13225.
10) 1-(5'-Phosphoribosyl)-5-amino-4-imidazolecarboxamide => 1-(5'-Phosphoribosyl)-5-formamido-4-imidazolecarboxamide. 10-Formyltetrahydrofolate + 1-(5'-Phosphoribosyl)-5-amino-4-imidazolecarboxamide <=> Tetrahydrofolate + 1-(5'-Phosphoribosyl)-5-formamido-4-imidazolecarboxamide (R04560, EC 2.1.2.3). Catalysed by phosphoribosylaminoimidazolecarboxamide formyltransferase / IMP cyclohydrolase: purH (VN23_15770).
11) 1-(5'-Phosphoribosyl)-5-formamido-4-imidazolecarboxamide <=> IMP. IMP + H2O <=> 1-(5'-Phosphoribosyl)-5-formamido-4-imidazolecarboxamide (R01127, EC 3.5.4.10). Catalysed by phosphoribosylaminoimidazolecarboxamide formyltransferase / IMP cyclohydrolase: purH.

[Reaction sequence 2]
1) IMP => Xanthosine 5'-phosphate. IMP + NAD+ + H2O <=> Xanthosine 5'-phosphate + NADH + H+ (R01130, EC 1.1.1.205). Catalysed by IMP dehydrogenase: VN23_07480.
2) Xanthosine 5'-phosphate => GMP. ATP + Xanthosine 5'-phosphate + Ammonia <=> AMP + Diphosphate + GMP (R01230, EC 6.3.5.2). Catalysed by GMP synthase (glutamine-hydrolysing): VN23_21200, guaA (VN23_03680). Alternatively: ATP + Xanthosine 5'-phosphate + L-Glutamine + H2O <=> AMP + Diphosphate + GMP + L-Glutamate (R01231, EC 6.3.5.2). Catalysed by GMP synthase (glutamine-hydrolysing): VN23_21200, guaA.
3) GMP <=> GDP. ATP + GMP <=> ADP + GDP (R00332, EC 2.7.4.8). Catalysed by guanylate kinase: VN23_01490.
4) GDP <=> GTP. ATP + GDP <=> ADP + GTP (R00330, EC 2.7.4.6). Catalysed by nucleoside-diphosphate kinase: VN23_04605.

[Reaction sequence 3]
1) IMP => N6-(1,2-Dicarboxyethyl)-AMP. GTP + IMP + L-Aspartate <=> GDP + Orthophosphate + N6-(1,2-Dicarboxyethyl)-AMP (R01135, EC 6.3.4.4). Catalysed by adenylosuccinate synthase: VN23_04680.
2) N6-(1,2-Dicarboxyethyl)-AMP => AMP. N6-(1,2-Dicarboxyethyl)-AMP <=> Fumarate + AMP (R01083, EC 4.3.2.2). Catalysed by adenylosuccinate lyase: VN23_13225.
3) AMP <=> ADP. ATP + AMP <=> 2 ADP (R00127, EC 2.7.4.3). Catalysed by adenylate kinase: VN23_10265.
4) ADP <=> ATP. ATP + NDP <=> ADP + Nucleoside triphosphate (R00331, EC 2.7.4.6). Catalysed by nucleoside-diphosphate kinase: VN23_04605.

[Reaction sequence 4]
1) ADP => dADP. dADP + Thioredoxin disulfide + H2O <=> Thioredoxin + ADP (R02017, EC 1.17.4.1). Catalysed by ribonucleoside-diphosphate reductase alpha chain: VN23_12065, VN23_10840; ribonucleoside-diphosphate reductase beta chain: VN23_12045.
2) dADP <=> dATP. ATP + dADP <=> ADP + dATP (R01137, EC 2.7.4.6). Catalysed by nucleoside-diphosphate kinase: VN23_04605.
3) New starting compound: GDP => dGDP. dGDP + Thioredoxin disulfide + H2O <=> GDP + Thioredoxin (R02019, EC 1.17.4.1). Catalysed by ribonucleoside-diphosphate reductase alpha chain: VN23_12065, VN23_10840; ribonucleoside-diphosphate reductase beta chain: VN23_12045.
4) dGDP <=> dGTP. ATP + dGDP <=> ADP + dGTP (R01857, EC 2.7.4.6). Catalysed by nucleoside-diphosphate kinase: VN23_04605.
5) New starting compound: CDP => dCDP. dCDP + Thioredoxin disulfide + H2O <=> Thioredoxin + CDP (R02024, EC 1.17.4.1). Catalysed by ribonucleoside-diphosphate reductase alpha chain: VN23_12065, VN23_10840; ribonucleoside-diphosphate reductase beta chain: VN23_12045.
6) dCDP => dCTP. ATP + dCDP <=> ADP + dCTP (R02326, EC 2.7.4.6). Catalysed by nucleoside-diphosphate kinase: VN23_04605.
7) New starting compound: UDP => dUDP. dUDP + Thioredoxin disulfide + H2O <=> Thioredoxin + UDP (R02018, EC 1.17.4.1). Catalysed by ribonucleoside-diphosphate reductase alpha chain: VN23_12065, VN23_10840; ribonucleoside-diphosphate reductase beta chain: VN23_12045.
8) dUDP => dUTP. ATP + dUDP <=> ADP + dUTP (R02331, EC 2.7.4.6). Catalysed by nucleoside-diphosphate kinase: VN23_04605.

[Reaction sequence 5 (genes listed for only part of it)]
1) AMP => IMP. Reaction R00181. No gene is listed for this step.
2) IMP => Inosine. IMP + H2O <=> Inosine + Orthophosphate (R01126, EC 3.1.3.5). Catalysed by 5'-nucleotidase: VN23_01970, VN23_16835; 5'-nucleotidase: VN23_14515; 5'/3'-nucleotidase: VN23_04080.
3) From the substrate of step 1: AMP => Adenosine. AMP + H2O <=> Adenosine + Orthophosphate (R00183, EC 3.1.3.5). Catalysed by 5'-nucleotidase: VN23_01970, VN23_16835; 5'-nucleotidase: VN23_14515; 5'/3'-nucleotidase: VN23_04080.
4) Adenosine => Inosine. Adenosine + H2O <=> Inosine + Ammonia (R01560, EC 3.5.4.4). Catalysed by adenosine deaminase: VN23_20135; purine-nucleoside/S-methyl-5'-thioadenosine phosphorylase / adenosine deaminase: VN23_20855.
5) Inosine <=> Hypoxanthine. Inosine + Orthophosphate <=> Hypoxanthine + alpha-D-Ribose 1-phosphate (R01863, EC 2.4.2.1). Catalysed by purine-nucleoside phosphorylase: VN23_11085; purine-nucleoside/S-methyl-5'-thioadenosine phosphorylase / adenosine deaminase: VN23_20855; purine/pyrimidine-nucleoside phosphorylase: VN23_09735.
6) Hypoxanthine => Xanthine. Reaction R01768 or R01769. No gene is listed for this step.
7) Xanthine => Urate. Reaction R02103 or R02107. No gene is listed for this step.

[Reaction sequence 6 (genes listed for only part of it)]
1) GMP => Guanosine. GMP + H2O <=> Guanosine + Orthophosphate (R01227, EC 3.1.3.5). Catalysed by 5'-nucleotidase: VN23_01970, VN23_16835; 5'-nucleotidase: VN23_14515; 5'/3'-nucleotidase: VN23_04080.
2) Guanosine <=> Guanine. Guanosine + Orthophosphate <=> Guanine + alpha-D-Ribose 1-phosphate (R02147, EC 2.4.2.1). Catalysed by purine-nucleoside phosphorylase: VN23_11085; purine-nucleoside/S-methyl-5'-thioadenosine phosphorylase / adenosine deaminase: VN23_20855; purine/pyrimidine-nucleoside phosphorylase: VN23_09735.
3) Guanine => Xanthine. Reaction R01676. No gene is listed for this step.
4) Xanthine => Urate. Reaction R02103 or R02107. No gene is listed for this step.

[Further reactions]
  D-Ribose 5-phosphate => 5-Phospho-alpha-D-ribose 1-diphosphate. ATP + D-Ribose 5-phosphate <=> AMP + 5-Phospho-alpha-D-ribose 1-diphosphate (R01049, EC 2.7.6.1). Catalysed by ribose-phosphate pyrophosphokinase: VN23_01380, VN23_17590.
  1-(5'-Phosphoribosyl)-5-amino-4-imidazolecarboxamide <=> 5-Amino-4-imidazolecarboxyamide. 1-(5'-Phosphoribosyl)-5-amino-4-imidazolecarboxamide + Diphosphate <=> 5-Amino-4-imidazolecarboxyamide + 5-Phospho-alpha-D-ribose 1-diphosphate (R04378, EC 2.4.2.7). Catalysed by adenine phosphoribosyltransferase: VN23_07225.
  AMP => Adenine. AMP + H2O <=> Adenine + D-Ribose 5-phosphate (R00182, EC 3.2.2.4). Catalysed by AMP nucleosidase: VN23_05695.
  Adenine => Hypoxanthine. Adenine + H2O <=> Hypoxanthine + Ammonia (R01244, EC 3.5.4.2). Catalysed by adenine deaminase: VN23_12060.
  Hypoxanthine => IMP. IMP + Diphosphate <=> Hypoxanthine + 5-Phospho-alpha-D-ribose 1-diphosphate (R01132, EC 2.4.2.8). Catalysed by hypoxanthine phosphoribosyltransferase: VN23_07220.
  Adenine <=> Deoxyadenosine. Deoxyadenosine + Orthophosphate <=> Adenine + 2-Deoxy-D-ribose 1-phosphate (R02557, EC 2.4.2.1). Catalysed by purine-nucleoside phosphorylase: VN23_11085.
  dAMP <=> dADP. ATP + dAMP <=> ADP + dADP (R01547, EC 2.7.4.3). Catalysed by adenylate kinase: VN23_10265.
  dAMP <=> Deoxyadenosine. dAMP + H2O <=> Deoxyadenosine + Orthophosphate (R02088, EC 3.1.3.5). Catalysed by 5'-nucleotidase: VN23_01970, VN23_16835; 5'-nucleotidase: VN23_14515; 5'/3'-nucleotidase: VN23_04080.
  Deoxyadenosine => Deoxyinosine. Deoxyadenosine + H2O <=> Deoxyinosine + Ammonia (R02556, EC 3.5.4.4). Catalysed by adenosine deaminase: VN23_20135.
  Deoxyinosine <=> Hypoxanthine. Deoxyinosine + Orthophosphate <=> Hypoxanthine + 2-Deoxy-D-ribose 1-phosphate (R02748, EC 2.4.2.1). Catalysed by purine-nucleoside phosphorylase: VN23_11085.
  AMP <=> Adenine. AMP + Diphosphate <=> Adenine + 5-Phospho-alpha-D-ribose 1-diphosphate (R00190, EC 2.4.2.7). Catalysed by adenine phosphoribosyltransferase: VN23_07225.
  Adenosine <=> AMP. ATP + Adenosine <=> ADP + AMP (R00185, EC 2.7.1.20). Catalysed by adenosine kinase: VN23_16820.
  Adenosine <=> Adenine. Adenosine + Orthophosphate <=> Adenine + alpha-D-Ribose 1-phosphate (R01561, EC 2.4.2.1). Catalysed by purine-nucleoside phosphorylase: VN23_11085; purine-nucleoside/S-methyl-5'-thioadenosine phosphorylase / adenosine deaminase: VN23_20855; purine/pyrimidine-nucleoside phosphorylase: VN23_09735.
  Xanthine => Xanthosine 5'-phosphate. Xanthosine 5'-phosphate + Diphosphate <=> Xanthine + 5-Phospho-alpha-D-ribose 1-diphosphate (R02142, EC 2.4.2.8). Catalysed by hypoxanthine phosphoribosyltransferase: VN23_07220.
  Xanthosine 5'-phosphate => Xanthosine. Xanthosine 5'-phosphate + H2O <=> Xanthosine + Orthophosphate (R02719, EC 3.1.3.5). Catalysed by 5'-nucleotidase: VN23_01970, VN23_16835; 5'-nucleotidase: VN23_14515; 5'/3'-nucleotidase: VN23_04080.
  Xanthosine <=> Xanthine. Xanthosine + Orthophosphate <=> Xanthine + alpha-D-Ribose 1-phosphate (R02297, EC 2.4.2.1). Catalysed by purine-nucleoside phosphorylase: VN23_11085; purine/pyrimidine-nucleoside phosphorylase: VN23_09735.
  Carbamoyl phosphate => HCO3- + Ammonia. ATP + Ammonia + HCO3- <=> ADP + Carbamoyl phosphate + H2O (R00150, EC 2.7.2.2). Catalysed by carbamate kinase: VN23_19075.
  P1,P4-Bis(5'-adenosyl)tetraphosphate => ADP. P1,P4-Bis(5'-adenosyl)tetraphosphate + H2O <=> 2 ADP (R00125, EC 3.6.1.41). Catalysed by bis(5'-nucleosyl)-tetraphosphatase (symmetrical): VN23_15400.
  ATP => 3',5'-Cyclic AMP. ATP <=> 3',5'-Cyclic AMP + Diphosphate (R00089, EC 4.6.1.1). Catalysed by adenylate cyclase: VN23_02750, VN23_11625, VN23_20355, VN23_00045, VN23_02110, VN23_17840.
  ATP => dATP. ATP + Formate <=> dATP + CO2 + H2O (R11634, EC 1.1.98.6). Catalysed by ribonucleoside-triphosphate reductase (formate): VN23_17760.
  Guanine => GMP. GMP + Diphosphate <=> Guanine + 5-Phospho-alpha-D-ribose 1-diphosphate (R01229, EC 2.4.2.8). Catalysed by hypoxanthine phosphoribosyltransferase: VN23_07220.
  dGTP => dGMP. dGTP + H2O <=> dGMP + Diphosphate (R01855, EC 3.6.1.-). Catalysed by XTP/dITP diphosphohydrolase: VN23_00420.
  dGMP <=> Deoxyguanosine. dGMP + H2O <=> Deoxyguanosine + Orthophosphate (R01968, EC 3.1.3.5). Catalysed by 5'-nucleotidase: VN23_01970, VN23_16835; 5'-nucleotidase: VN23_14515; 5'/3'-nucleotidase: VN23_04080.
  dGMP <=> dGDP. ATP + dGMP <=> ADP + dGDP (R02090, EC 2.7.4.8). Catalysed by guanylate kinase: VN23_01490.
  N6-Succino-2-amino-2'-deoxyadenylate => dZMP. N6-Succino-2-amino-2'-deoxyadenylate <=> dZMP + Fumarate (R12851, EC 4.3.2.2). Catalysed by adenylosuccinate lyase: VN23_13225.
  dZMP => dZDP. dZMP + ATP <=> dZDP + ADP (R12852, EC 2.7.4.8). Catalysed by guanylate kinase: VN23_01490.
  dZDP => dZTP. dZDP + ATP <=> dZTP + ADP (R12853, EC 2.7.4.6). Catalysed by nucleoside-diphosphate kinase: VN23_04605.
  Deoxyguanosine <=> Guanine. Deoxyguanosine + Orthophosphate <=> Guanine + 2-Deoxy-D-ribose 1-phosphate (R01969, EC 2.4.2.1). Catalysed by purine-nucleoside phosphorylase: VN23_11085.
  dGTP => Deoxyguanosine. dGTP + H2O <=> Deoxyguanosine + Triphosphate (R01856, EC 3.1.5.1). Catalysed by dGTPase: VN23_14010.
  GTP => Guanosine 3'-diphosphate 5'-triphosphate. ATP + GTP <=> AMP + Guanosine 3'-diphosphate 5'-triphosphate (R00429, EC 2.7.6.5). Catalysed by GTP pyrophosphokinase: VN23_13280; GTP diphosphokinase / guanosine-3',5'-bis(diphosphate) 3'-diphosphatase: VN23_01500.
  Guanosine 3'-diphosphate 5'-triphosphate <=> Guanosine 3',5'-bis(diphosphate). Guanosine 3'-diphosphate 5'-triphosphate + H2O <=> Guanosine 3',5'-bis(diphosphate) + Orthophosphate (R03409, EC 3.6.1.11, 3.6.1.40). Catalysed by exopolyphosphatase / guanosine-5'-triphosphate,3'-diphosphate pyrophosphatase: VN23_00300.
  Guanosine 3',5'-bis(diphosphate) <=> GDP. Guanosine 3',5'-bis(diphosphate) + H2O <=> GDP + Diphosphate (R00336, EC 3.1.7.2). Catalysed by GTP diphosphokinase / guanosine-3',5'-bis(diphosphate) 3'-diphosphatase: VN23_01500.
  GTP => 3',5'-Cyclic GMP. GTP <=> 3',5'-Cyclic GMP + Diphosphate (R00434, EC 4.6.1.1). Catalysed by adenylate cyclase: VN23_02750, VN23_11625, VN23_20355, VN23_00045, VN23_02110, VN23_17840.
  GTP => dGTP. GTP + Formate <=> dGTP + CO2 + H2O (R11633, EC 1.1.98.6). Catalysed by ribonucleoside-triphosphate reductase (formate): VN23_17760.
  IDP <=> ITP. ATP + IDP <=> ADP + ITP (R00722, EC 2.7.4.6). Catalysed by nucleoside-diphosphate kinase: VN23_04605.
  ITP => IMP. ITP + H2O <=> IMP + Diphosphate (R00720, EC 3.6.1.66). Catalysed by XTP/dITP diphosphohydrolase: VN23_00420.
  ADP-ribose => D-Ribose 5-phosphate. ADP-ribose + H2O <=> AMP + D-Ribose 5-phosphate (R01054, EC 3.6.1.13, 3.6.1.-). Catalysed by ADP-ribose diphosphatase: VN23_10510.
  alpha-D-Ribose 1-phosphate <=> D-Ribose 5-phosphate (R01057, EC 5.4.2.2, 5.4.2.7). Catalysed by phosphoglucomutase: VN23_11310; phosphopentomutase: VN23_17170; phosphomannomutase / phosphoglucomutase: VN23_00900.
  XTP => Xanthosine 5'-phosphate. XTP + H2O <=> Xanthosine 5'-phosphate + Diphosphate (R02720, EC 3.6.1.66). Catalysed by XTP/dITP diphosphohydrolase: VN23_00420.
  dIDP <=> dITP. ATP + dIDP <=> ADP + dITP (R03530, EC 2.7.4.6). Catalysed by nucleoside-diphosphate kinase: VN23_04605.
  dITP => 2'-Deoxyinosine 5'-phosphate. dITP + H2O <=> 2'-Deoxyinosine 5'-phosphate + Diphosphate (R03531, EC 3.6.1.66). Catalysed by XTP/dITP diphosphohydrolase: VN23_00420.
  2',3'-Cyclic AMP => 3'-AMP. 2',3'-Cyclic AMP + H2O <=> 3'-AMP (R03537, EC 3.1.4.16). Catalysed by 2',3'-cyclic-nucleotide 2'-phosphodiesterase / 3'-nucleotidase: VN23_10535.
  3'-AMP => Adenosine. 3'-AMP + H2O <=> Adenosine + Orthophosphate (R01562, EC 3.1.3.6). Catalysed by 2',3'-cyclic-nucleotide 2'-phosphodiesterase / 3'-nucleotidase: VN23_10535; 5'/3'-nucleotidase: VN23_04080.
  2',3'-Cyclic GMP => Guanosine 3'-phosphate. 2',3'-Cyclic GMP + H2O <=> Guanosine 3'-phosphate (R05135, EC 3.1.4.16). Catalysed by 2',3'-cyclic-nucleotide 2'-phosphodiesterase / 3'-nucleotidase: VN23_10535.
  Guanosine 3'-phosphate => Guanosine. Guanosine 3'-phosphate + H2O <=> Guanosine + Orthophosphate (R02148, EC 3.1.3.6). Catalysed by 2',3'-cyclic-nucleotide 2'-phosphodiesterase / 3'-nucleotidase: VN23_10535; 5'/3'-nucleotidase: VN23_04080.
  Sulfate => Adenylyl sulfate. ATP + Sulfate <=> Diphosphate + Adenylyl sulfate (R00529, EC 2.7.7.4). Catalysed by sulfate adenylyltransferase subunit 1: VN23_17635; sulfate adenylyltransferase subunit 2: VN23_17630.

Name of this pathway: Purine metabolism - Janthinobacterium sp. B9-8
KEGG pathway jab00230
Class: Metabolism > Nucleotide metabolism

[Modules complete in this genome]
  De novo purine biosynthesis, PRPP + glutamine => IMP (M00048)
  Adenine ribonucleotide biosynthesis, IMP => ADP,ATP (M00049)
  Guanine ribonucleotide biosynthesis, IMP => GDP,GTP (M00050)
  Deoxyribonucleotide biosynthesis, ADP/GDP/CDP/UDP => dATP/dGTP/dCTP/dUTP (M00053)
  PRPP biosynthesis, ribose-5P => PRPP (M00005)
